# Styrene degradation - Bacillus thuringiensis YBT-1518
KEGG pathway bthu00643
Organism: Bacillus thuringiensis YBT-1518 (Prokaryotes > Bacteria > Bacilli > Bacillus)
Derived from the reference map by orthology, which does not show that the pathway is active here.
Class: Metabolism > Xenobiotics biodegradation and metabolism

Reactions:
* Homogentisate => 4-Maleylacetoacetate. Homogentisate + Oxygen <=> 4-Maleylacetoacetate (R02519, EC 1.13.11.5). Catalysed by homogentisate 1,2-dioxygenase: YBT1518_01140.
* Acrylamide => Acrylic acid. Acrylic acid + Ammonia <=> Acrylamide + H2O (R05551, EC 3.5.1.4). Catalysed by amidase: YBT1518_03915, YBT1518_10710, YBT1518_11435, YBT1518_14300, YBT1518_32160.
* 3-Vinylcatechol => 2-Hydroxy-6-oxoocta-2,4,7-trienoate. 3-Vinylcatechol + Oxygen <=> 2-Hydroxy-6-oxoocta-2,4,7-trienoate (R05404, EC 1.13.11.2). Catalysed by catechol 2,3-dioxygenase: YBT1518_19380, YBT1518_24255.
* 2-Phenylacetamide => Phenylacetic acid. 2-Phenylacetamide + H2O <=> Phenylacetic acid + Ammonia (R02540, EC 3.5.1.4). Catalysed by amidase: YBT1518_03915, YBT1518_10710, YBT1518_11435, YBT1518_14300, YBT1518_32160.
